filtered-Reactions.tbl (DriesClose/Validation-PaRMMoSaHN): photorespiration
Organism: an organism or community that the file does not name
6 reactions and 3 genes.

1. Glycolate:NAD+ oxidoreductase (rxn00512_c0), EC 1.1.1.29
   NAD + Glycolate → H+ + Glyoxalate + NADH  (cytosol)
   Genes: HFBJIN_08140

2. D-Glycerate:NAD+ 2-oxidoreductase (rxn01011_c0), EC 1.1.1.29
   NAD + Glycerate ⇌ H+ + NADH + Hydroxypyruvate  (cytosol)
   Genes: HFBJIN_08140

3. ATP:(R)-glycerate 3-phosphotransferase (rxn01102_c0), EC 2.7.1.31
   ATP + Glycerate → H+ + ADP + 3-Phosphoglycerate  (cytosol)
   Genes: HFBJIN_22815

4. ATP:(R)-glycerate 2-phosphotransferase (rxn08647_c0), EC 2.7.1.31
   ATP + Glycerate → H+ + ADP + 2-Phospho-D-glycerate  (cytosol)
   Genes: HFBJIN_22815

5. 5,10-Methylenetetrahydrofolate:glycine hydroxymethyltransferase (rxn00692_c0), EC 2.1.2.1
   H2O + Glycine + 5-10-Methylenetetrahydrofolate ⇌ L-Serine + Tetrahydrofolate  (cytosol)
   Genes: HFBJIN_09645

6. 5,10-methylenetetrahydromethanopterin:glycine hydroxymethyltransferase (rxn15964_c0), EC 2.1.2.1
   L-Serine + H4MPT → H2O + Glycine + 5,10-Methylenetetrahydromethanopterin  (cytosol)
   Genes: HFBJIN_09645